Pathway: Folate biosynthesis - Brucella sp. JSBI001
KEGG pathway bruc00790
Organism: Brucella sp. JSBI001 (Prokaryotes > Bacteria > Alphaproteobacteria > Brucella)
Genes are placed on KEGG's reference pathway by orthology. The organism may not use every step.
Only part of this genome's gene assignments is listed here.
Class: Metabolism > Metabolism of cofactors and vitamins

## PreQ1 biosynthesis, GTP => 7-Aminomethyl-7-deazaguanine (module M00988, complete in this genome)
1) GTP => Formamidopyrimidine nucleoside triphosphate. GTP + H2O <=> Formamidopyrimidine nucleoside triphosphate (R00428, EC 3.5.4.16). Catalysed by GTP cyclohydrolase IA: folE (LJ361_06085).
2) Formamidopyrimidine nucleoside triphosphate => 2,5-Diaminopyrimidine nucleoside triphosphate. Formamidopyrimidine nucleoside triphosphate + H2O <=> 2,5-Diaminopyrimidine nucleoside triphosphate + Formate (R05046, EC 3.5.4.16). Catalysed by GTP cyclohydrolase IA: folE.
3) 2,5-Diaminopyrimidine nucleoside triphosphate <=> 2,5-Diamino-6-(5'-triphosphoryl-3',4'-trihydroxy-2'-oxopentyl)-amino-4-oxopyrimidine (R05048, EC 3.5.4.16). Catalysed by GTP cyclohydrolase IA: folE.
4) 2,5-Diamino-6-(5'-triphosphoryl-3',4'-trihydroxy-2'-oxopentyl)-amino-4-oxopyrimidine => 7,8-Dihydroneopterin 3'-triphosphate. 7,8-Dihydroneopterin 3'-triphosphate + H2O <=> 2,5-Diamino-6-(5'-triphosphoryl-3',4'-trihydroxy-2'-oxopentyl)-amino-4-oxopyrimidine (R04639, EC 3.5.4.16). Catalysed by GTP cyclohydrolase IA: folE.
5) 7,8-Dihydroneopterin 3'-triphosphate => 6-Carboxy-5,6,7,8-tetrahydropterin. 7,8-Dihydroneopterin 3'-triphosphate + H2O <=> 6-Carboxy-5,6,7,8-tetrahydropterin + Acetaldehyde + Triphosphate (R09959, EC 4.1.2.50). Catalysed by 6-pyruvoyltetrahydropterin/6-carboxytetrahydropterin synthase: queD (LJ361_21600).
6) 6-Carboxy-5,6,7,8-tetrahydropterin => 7-Carboxy-7-carbaguanine. 6-Carboxy-5,6,7,8-tetrahydropterin <=> 7-Carboxy-7-carbaguanine + Ammonia (R10002, EC 4.3.99.3). Catalysed by 7-carboxy-7-deazaguanine synthase: queE (LJ361_21605).
7) 7-Carboxy-7-carbaguanine => 7-Cyano-7-carbaguanine. 2 ATP + Ammonia + 7-Carboxy-7-carbaguanine <=> 2 AMP + 2 Diphosphate + 7-Cyano-7-carbaguanine (R09978, EC 6.3.4.20). Catalysed by 7-cyano-7-deazaguanine synthase: queC (LJ361_21595).
8) 7-Cyano-7-carbaguanine => 7-Aminomethyl-7-carbaguanine. 7-Aminomethyl-7-carbaguanine + 2 NADP+ <=> 7-Cyano-7-carbaguanine + 2 NADPH + 2 H+ (R07605, EC 1.7.1.13). Catalysed by 7-cyano-7-deazaguanine reductase: queF (LJ361_16360).

## Tetrahydrofolate biosynthesis, GTP => THF (module M00126, partly present)
1) GTP => Formamidopyrimidine nucleoside triphosphate. Reaction R00428 (folE), as in step 1 of module M00988.
2) Formamidopyrimidine nucleoside triphosphate => 2,5-Diaminopyrimidine nucleoside triphosphate. Reaction R05046 (folE), as in step 2 of module M00988.
3) 2,5-Diaminopyrimidine nucleoside triphosphate => 2,5-Diamino-6-(5'-triphosphoryl-3',4'-trihydroxy-2'-oxopentyl)-amino-4-oxopyrimidine. Reaction R05048 (folE), as in step 3 of module M00988.
4) 2,5-Diamino-6-(5'-triphosphoryl-3',4'-trihydroxy-2'-oxopentyl)-amino-4-oxopyrimidine => 7,8-Dihydroneopterin 3'-triphosphate. Reaction R04639 (folE), as in step 4 of module M00988.
5) 7,8-Dihydroneopterin 3'-triphosphate => Dihydroneopterin phosphate. Reaction R04638.
6) Dihydroneopterin phosphate => 7,8-Dihydroneopterin. Reaction R04621.
7) 7,8-Dihydroneopterin => 6-(Hydroxymethyl)-7,8-dihydropterin. 7,8-Dihydroneopterin <=> Glycolaldehyde + 6-(Hydroxymethyl)-7,8-dihydropterin (R03504, EC 4.1.2.25). Catalysed by 7,8-dihydroneopterin aldolase/epimerase/oxygenase: folB (LJ361_15815).
8) 6-(Hydroxymethyl)-7,8-dihydropterin => 6-Hydroxymethyl-7,8-dihydropterin diphosphate. ATP + 6-(Hydroxymethyl)-7,8-dihydropterin <=> AMP + 6-Hydroxymethyl-7,8-dihydropterin diphosphate (R03503, EC 2.7.6.3). Catalysed by 2-amino-4-hydroxy-6-hydroxymethyldihydropteridine diphosphokinase: folK (LJ361_15810).
9) From the product of step 7: 6-(Hydroxymethyl)-7,8-dihydropterin => Dihydropteroate. 6-(Hydroxymethyl)-7,8-dihydropterin + 4-Aminobenzoate <=> Dihydropteroate + H2O (R03066, EC 2.5.1.15). Catalysed by dihydropteroate synthase: folP (LJ361_15820).
10) From the product of step 8: 6-Hydroxymethyl-7,8-dihydropterin diphosphate => Dihydropteroate. 6-Hydroxymethyl-7,8-dihydropterin diphosphate + 4-Aminobenzoate <=> Diphosphate + Dihydropteroate (R03067, EC 2.5.1.15). Catalysed by dihydropteroate synthase: folP.
11) Dihydropteroate => Dihydrofolate. ATP + Dihydropteroate + L-Glutamate <=> ADP + Orthophosphate + Dihydrofolate (R02237, EC 6.3.2.12, 6.3.2.17). Catalysed by dihydrofolate synthase / folylpolyglutamate synthase: LJ361_22480.
12) Dihydrofolate <=> Tetrahydrofolate. Reaction R00936 or R00939.

## Molybdenum cofactor biosynthesis, GTP => molybdenum cofactor (module M00880, partly present)
1) GTP => (8S)-3',8-Cyclo-7,8-dihydroguanosine 5'-triphosphate. GTP + S-Adenosyl-L-methionine + Reduced acceptor <=> (8S)-3',8-Cyclo-7,8-dihydroguanosine 5'-triphosphate + 5'-Deoxyadenosine + L-Methionine + Acceptor (R09394, EC 4.1.99.22). Catalysed by GTP 3',8-cyclase: moaA (LJ361_05750).
2) (8S)-3',8-Cyclo-7,8-dihydroguanosine 5'-triphosphate => Precursor Z. (8S)-3',8-Cyclo-7,8-dihydroguanosine 5'-triphosphate + H2O <=> Precursor Z + Diphosphate (R11372, EC 4.6.1.17). Catalysed by cyclic pyranopterin monophosphate synthase: moaC (LJ361_16165).
3) Precursor Z => Molybdopterin. Precursor Z + 2 Thiocarboxy-[sulfur-carrier protein] <=> Molybdopterin + 2 Sulfur-carrier protein (R09395, EC 2.8.1.12). Catalysed by molybdopterin synthase catalytic subunit: LJ361_03685.
4) Molybdopterin => Adenylated molybdopterin. ATP + Molybdopterin <=> Diphosphate + Adenylated molybdopterin (R09726, EC 2.7.7.75). Catalysed by molybdopterin adenylyltransferase: mog (LJ361_06585).
5) Adenylated molybdopterin => Molybdoenzyme molybdenum cofactor. Reaction R09735.

## Further reactions
- GTP => 2,5-Diamino-6-(5-phospho-D-ribosylamino)pyrimidin-4(3H)-one. GTP + 4 H2O <=> Formate + 2,5-Diamino-6-(5-phospho-D-ribosylamino)pyrimidin-4(3H)-one + 2 Orthophosphate (R00425, EC 3.5.4.25). Catalysed by 3,4-dihydroxy 2-butanone 4-phosphate synthase / GTP cyclohydrolase II: ribB (LJ361_02475).
- 7,8-Dihydroneopterin 3'-triphosphate => 6-Pyruvoyltetrahydropterin. 7,8-Dihydroneopterin 3'-triphosphate <=> 6-Pyruvoyltetrahydropterin + Triphosphate (R04286, EC 4.2.3.12). Catalysed by 6-pyruvoyltetrahydropterin/6-carboxytetrahydropterin synthase: queD.
- 7,8-Dihydroneopterin => 7,8-Dihydroxanthopterin. 7,8-Dihydroneopterin + Oxygen <=> 7,8-Dihydroxanthopterin + Formate + Glycolaldehyde (R11037, EC 1.13.11.81). Catalysed by 7,8-dihydroneopterin aldolase/epimerase/oxygenase: folB.
- 7,8-Dihydroneopterin <=> 7,8-Dihydromonapterin (R11073, EC 5.1.99.8). Catalysed by 7,8-dihydroneopterin aldolase/epimerase/oxygenase: folB.
- Tetrahydrofolate <=> THF-L-glutamate. ATP + Tetrahydrofolate + L-Glutamate <=> ADP + Orthophosphate + THF-L-glutamate (R00942, EC 6.3.2.17). Catalysed by dihydrofolate synthase / folylpolyglutamate synthase: LJ361_22480.
- Molybdoenzyme molybdenum cofactor => Guanylyl molybdenum cofactor. Molybdoenzyme molybdenum cofactor + GTP <=> Guanylyl molybdenum cofactor + Diphosphate (R11581, EC 2.7.7.77). Catalysed by molybdenum cofactor guanylyltransferase: LJ361_05740.
- THF-polyglutamate <=> THF-polyglutamate. ATP + THF-polyglutamate(n) + L-Glutamate <=> ADP + Orthophosphate + THF-polyglutamate(n+1) (R04241, EC 6.3.2.17). Catalysed by dihydrofolate synthase / folylpolyglutamate synthase: LJ361_22480.

## Modules complete in this genome
- PreQ1 biosynthesis, GTP => 7-Aminomethyl-7-deazaguanine (M00988)
